Cardiolipin Biosynthesis CL(10:0/11:0/16:0/a-21:0) (SMP0176029, PW177721)

Organism: Homo sapiens
Category: Metabolic

Summary
Cardiolipin (CL) is an important component of the inner mitochondrial membrane where it constitutes about 20% of the total lipid composition. It is essential for the optimal function of numerous enzymes that are involved in mitochondrial energy metabolism (Wikipedia). Cardiolipin biosynthesis occurs mainly in the mitochondria, but there also exists an alternative synthesis route for CDP-diacylglycerol that takes place in the endoplasmic reticulum. This second route may supplement this pathway. All membrane-localized enzymes are coloured dark green in the image. First, dihydroxyacetone phosphate (or glycerone phosphate) from glycolysis is used by the cytosolic enzyme glycerol-3-phosphate dehydrogenase [NAD(+)] to synthesize sn-glycerol 3-phosphate. Second, the mitochondrial outer membrane enzyme glycerol-3-phosphate acyltransferase esterifies an acyl-group to the sn-1 position of sn-glycerol 3-phosphate to form 1-acyl-sn-glycerol 3-phosphate (lysophosphatidic acid or LPA). Third, the enzyme 1-acyl-sn-glycerol-3-phosphate acyltransferase converts LPA into phosphatidic acid (PA or 1,2-diacyl-sn-glycerol 3-phosphate) by esterifying an acyl-group to the sn-2 position of the glycerol backbone. PA is then transferred to the inner mitochondrial membrane to continue cardiolipin synthesis. Fourth, magnesium-dependent phosphatidate cytidylyltransferase catalyzes the conversion of PA into CDP-diacylglycerol. Fifth, CDP-diacylglycerol--glycerol-3-phosphate 3-phosphatidyltransferase synthesizes phosphatidylglycerophosphate (PGP). Sixth, phosphatidylglycerophosphatase and protein-tyrosine phosphatase dephosphorylates PGP to form phosphatidylglycerol (PG). Last, cardiolipin synthase catalyzes the synthesis of cardiolipin by transferring a phosphatidyl group from a second CDP-diacylglycerol to PG. It requires a divalent metal cation cofactor.

Reactions among these elements
1. Dihydroxyacetone phosphate + NADH => Glycerol 3-phosphate + NAD; enzyme: Glycerol-3-phosphate dehydrogenase [NAD(+)], cytoplasmic (GPD1)
2. Decanoyl-CoA + Glycerol 3-phosphate => Coenzyme A + LysoPA(10:0/0:0); enzyme: Glycerol-3-phosphate acyltransferase (GPAM), glycerol-3-phosphate acyltransferase

Proteins
Glycerol-3-phosphate dehydrogenase [NAD(+)], cytoplasmic (GPD1, P21695); 1-Acyl-sn-glycerol-3-phosphate acyltransferase epsilon (AGPAT5, Q9NUQ2); Phosphatidate cytidylyltransferase 2 (CDS2, O95674); CDP-diacylglycerol--glycerol-3-phosphate 3-phosphatidyltransferase, mitochondrial (PGS1, Q32NB8); Phosphatidylglycerophosphatase and protein-tyrosine phosphatase 1 (PTPMT1, Q8WUK0); Cardiolipin synthase (CRLS1, Q9UJA2); Glycerol-3-phosphate acyltransferase

Genes in the diagram
GPAM

Metabolites
Coenzyme A; Cytidine monophosphate; Cytidine triphosphate; Decanoyl-CoA; Dihydroxyacetone phosphate; Glycerol 3-phosphate; Hydrogen Ion; LysoPA(10:0/0:0); NAD; NADH; PG(16:0/16:0); Phosphate; Pyrophosphate; Undecanoyl-CoA; Water

References
PMID 16678169, PMID 21173190, PMID 22409430, PMID 18238778, PMID 16460752, PMID 24549054, PMID 7772607, PMID 14702039, PMID 17974005